One subsystem of AGORA2 Staphylococcus sp HGB0015, a genome-scale metabolic model of Staphylococcus sp HGB0015, version 2.01: 32 reactions and 32 genes.

1. alcohol dehydrogenase (ethanol), EC 1.1.1.1, 1.1.1.71
   Ethanol + NAD+ ⇌ Acetaldehyde + H+ + NADH  (cytosol)
   Genes: HMPREF1208_RS08215 or HMPREF1208_RS01420

2. Aldehyde Dehydrogenase (Acetaldehyde, NAD), EC 1.2.1.3, 1.2.1.5
   Acetaldehyde + H2O + NAD+ → Acetate + 2 H+ + NADH  (cytosol)
   Genes: HMPREF1208_RS06500 or HMPREF1208_RS10920

3. Acetyl Coenzyme A Synthetase, EC 6.2.1.1
   Acetate + ATP + CoA → Acetyl-CoA + AMP + Diphosphate  (cytosol)
   Genes: HMPREF1208_RS05420

4. pyruvate dehydrogenase (dihydrolipoamide) reversible, EC 2.3.1.12
   S-Acetyldihydrolipoamide + CoA ⇌ Acetyl-CoA + dihydrolipoamide  (cytosol)
   Genes: HMPREF1208_RS02445

5. pyruvate dehydrogenase (dihydrolipoamide dehydrogenase), EC 1.8.1.4
   dihydrolipoamide + NAD+ → H+ + lipoamide + NADH  (cytosol)
   Genes: HMPREF1208_RS04375 or HMPREF1208_RS02450

6. Aldehyde Dehydrogenase (Acetaldehyde, NADP), EC 1.2.1.-, 1.2.1.4, 1.2.1.5
   Acetaldehyde + H2O + NADP+ → Acetate + 2 H+ + NADPH  (cytosol)
   Genes: HMPREF1208_RS09565

7. Thiamin diphosphate carboxylase
   Acetaldehyde + Thiamine diphosphate ⇌ Hydroxy ethyl Thiamin diphosphate  (cytosol)
   Genes: HMPREF1208_RS09360

8. aldehyde dehydrogenase D glyceraldehyde NAD
   D-Glyceraldehyde + H2O + NAD+ → D-glycerate + 2 H+ + NADH  (cytosol)
   Genes: HMPREF1208_RS10920 or HMPREF1208_RS06500

9. Enolase, EC 4.2.1.11
   D-Glycerate 2-phosphate ⇌ H2O + Phosphoenolpyruvate  (cytosol)
   Genes: HMPREF1208_RS01365

10. Pyruvate Kinase, EC 2.7.1.40
   ADP + H+ + Phosphoenolpyruvate → ATP + Pyruvate  (cytosol)
   Genes: HMPREF1208_RS05235

11. L-Lactate Dehydrogenase, EC 1.1.1.27
   L-lactate + NAD+ ⇌ H+ + NADH + Pyruvate  (cytosol)
   Genes: HMPREF1208_RS09675 or HMPREF1208_RS05575 or HMPREF1208_RS08325

12. Pyruvate,phosphate dikinase., EC 2.7.9.1
   ATP + phosphate + Pyruvate → AMP + H+ + Phosphoenolpyruvate + Diphosphate  (cytosol)
   Genes: HMPREF1208_RS06885

13. GTP:Pyruvate O2-Phosphotransferase, EC 2.7.1.40
   GDP + H+ + Phosphoenolpyruvate → GTP + Pyruvate  (cytosol)
   Genes: HMPREF1208_RS05235

14. CTP:Pyruvate O2-Phosphotransferase, EC 2.7.1.40
   CDP + H+ + Phosphoenolpyruvate → CTP + Pyruvate  (cytosol)
   Genes: HMPREF1208_RS05235

15. UTP:Pyruvate O2-Phosphotransferase, EC 2.7.1.40
   H+ + Phosphoenolpyruvate + UDP → Pyruvate + UTP  (cytosol)
   Genes: HMPREF1208_RS05235

16. DATP:Pyruvate O2-Phosphotransferase, EC 2.7.1.40
   dADP + H+ + Phosphoenolpyruvate → dATP + Pyruvate  (cytosol)
   Genes: HMPREF1208_RS05235

17. DATP:Pyruvate O2-Phosphotransferase, EC 2.7.1.40
   dGDP + H+ + Phosphoenolpyruvate → dGTP + Pyruvate  (cytosol)
   Genes: HMPREF1208_RS05235

18. fructose-1-phosphate kinase, EC 2.7.1.56
   ATP + D-Fructose 1-phosphate → ADP + D-Fructose 1,6-bisphosphate + H+  (cytosol)
   Genes: HMPREF1208_RS00940 and HMPREF1208_RS08275

19. Fructose-Bisphosphate Aldolase, EC 4.1.2.13
   D-Fructose 1,6-bisphosphate ⇌ Dihydroxyacetone phosphate + Glyceraldehyde 3-phosphate  (cytosol)
   Genes: HMPREF1208_RS10905 or HMPREF1208_RS08755

20. Triose-Phosphate Isomerase, EC 5.3.1.1
   Dihydroxyacetone phosphate ⇌ Glyceraldehyde 3-phosphate  (cytosol)
   Genes: HMPREF1208_RS01355

21. Glyceraldehyde-3-Phosphate Dehydrogenase, EC 1.2.1.12, 1.2.1.59
   Glyceraldehyde 3-phosphate + NAD+ + phosphate ⇌ 3-Phospho-D-glyceroyl phosphate + H+ + NADH  (cytosol)
   Genes: HMPREF1208_RS01345

22. Acylphosphatase, EC 3.6.1.7
   3-Phospho-D-glyceroyl phosphate + H2O → 3-Phospho-D-glycerate + H+ + phosphate  (cytosol)
   Genes: HMPREF1208_RS03915

23. Phosphoglycerate Kinase, EC 2.7.2.3
   3-Phospho-D-glycerate + ATP ⇌ 3-Phospho-D-glyceroyl phosphate + ADP  (cytosol)
   Genes: HMPREF1208_RS01350

24. D-Glyceraldehyde-3-phosphate:NADP+ oxidoreductase(phosphorylating), EC 1.2.1.13, 1.2.1.59
   Glyceraldehyde 3-phosphate + NADP+ + phosphate ⇌ 3-Phospho-D-glyceroyl phosphate + H+ + NADPH  (cytosol)
   Genes: HMPREF1208_RS05195

25. Phosphoglycerate Mutase, EC 5.4.2.1, 5.4.2.11, 5.4.2.12
   D-Glycerate 2-phosphate ⇌ 3-Phospho-D-glycerate  (cytosol)
   Genes: HMPREF1208_RS01360 or HMPREF1208_RS00335

26. Fructose-Bisphosphatase, EC 3.1.3.11
   D-Fructose 1,6-bisphosphate + H2O → D-Fructose 6-phosphate + phosphate  (cytosol)
   Genes: HMPREF1208_RS09430

27. beta-D-Glucose 6-phosphate ketol-isomerase, EC 5.3.1.9
   beta-D-glucose 6-phosphate ⇌ D-Fructose 6-phosphate  (cytosol)
   Genes: HMPREF1208_RS01760

28. Phosphofructokinase, EC 2.7.1.11
   ATP + D-Fructose 6-phosphate → ADP + D-Fructose 1,6-bisphosphate + H+  (cytosol)
   Genes: HMPREF1208_RS05240

29. Glucose-6-Phosphate Isomerase, EC 5.3.1.9
   D-Glucose 6-phosphate ⇌ D-Fructose 6-phosphate  (cytosol)
   Genes: HMPREF1208_RS01760

30. aldose 1-epimerase (glucose), reversible, EC 5.1.3.3
   beta D-glucose ⇌ D-glucose  (cytosol)
   Genes: HMPREF1208_RS09955

31. Hexokinase (D-Glucose:ATP), EC 2.7.1.1, 2.7.1.2
   ATP + D-glucose → ADP + D-Glucose 6-phosphate + H+  (cytosol)
   Genes: HMPREF1208_RS04525

32. Phosphofructokinase, EC 2.7.1.11
   ATP + D-Tagatose 6-phosphate → ADP + H+ + D-Tagatose 1,6-biphosphate  (cytosol)
   Genes: HMPREF1208_RS05240 or HMPREF1208_RS08275

Subsystem: Glycolysis/gluconeogenesis